Pyrimidine metabolism in Lactiplantibacillus plantarum subsp. plantarum ATCC 14917 = JCM 1149 = CGMCC 1.2437
Subsystem of Lactobacillus plantarum subsp. plantarum ATCC 14917 (Tjmoutinho/Lactobacillus), a genome-scale metabolic model of Lactiplantibacillus plantarum subsp. plantarum ATCC 14917 = JCM 1149 = CGMCC 1.2437. It holds 42 reactions and 39 genes.
The model file names no subsystems; reactions are grouped by the subsystem or pathway that their identifiers have in BiGG, VMH, KEGG or MetaCyc, so a group may be only a fragment of its pathway.

reaction | equation | compartment | EC | gene rule | PMID
ATP:CMP phosphotransferase | ATP + CMP + H+ ⇌ ADP + CDP | cytosol | 2.7.4.14, 2.7.4.25 | 525338_._3_._peg_._2205 | -
2'-Deoxycytidine diphosphate:oxidized-thioredoxin 2'-oxidoreductase | CDP + trdrd → H2O + dCDP + trdox | cytosol | 1.17.4.1 | 525338_._3_._peg_._1271 and 525338_._3_._peg_._1272 and 525338_._3_._peg_._841 | -
ATP:dCDP phosphotransferase | ATP + dCDP ⇌ ADP + dCTP | cytosol | 2.7.4.6 | 525338_._3_._peg_._174 | -
ATP:dCMP phosphotransferase | ATP + H+ + dCMP ⇌ ADP + dCDP | cytosol | 2.7.4.14, 2.7.4.25 | 525338_._3_._peg_._2205 | -
NADPH:oxidized-thioredoxin oxidoreductase | NADPH + H+ + trdox ⇌ NADP + trdrd | cytosol | 1.6.4.5, 1.8.1.9 | 525338_._3_._peg_._1342 or 525338_._3_._peg_._949 | -
2'-Deoxyuridine 5'-triphosphate:oxydized-thioredoxin 2'-oxidoreductase | CTP + trdrd → H2O + dCTP + trdox | cytosol | 1.17.4.2 | 525338_._3_._peg_._2879 | -
2'-Deoxyuridine 5'-triphosphate:oxydized-thioredoxin 2'-oxidoreductase | UTP + trdrd → H2O + dUTP + trdox | cytosol | 1.17.4.2 | 525338_._3_._peg_._2879 | -
ATP:dUDP phosphotransferase | ATP + dUDP ⇌ ADP + dUTP | cytosol | 2.7.4.6 | 525338_._3_._peg_._174 | -
dUTP nucleotidohydrolase | H2O + dUTP → PPi + 2 H+ + dUMP | cytosol | 3.6.1.19, 3.6.1.23 | 525338_._3_._peg_._1249 or 525338_._3_._peg_._461 | -
ATP:deoxyuridine 5'-phosphotransferase | ATP + Deoxyuridine ⇌ ADP + H+ + dUMP | cytosol | 2.7.1.21 | 525338_._3_._peg_._1742 | -
ATP:dUMP phosphotransferase | ATP + H+ + dUMP ⇌ ADP + dUDP | cytosol | 2.7.4.4, 2.7.4.9 | 525338_._3_._peg_._2432 | -
5,10-Methylenetetrahydrofolate:dUMP C-methyltransferase | 5-10-Methylenetetrahydrofolate + dUMP → dTMP + Dihydrofolate | cytosol | 2.1.1.45 | 525338_._3_._peg_._2216 | -
ATP:thymidine 5'-phosphotransferase | ATP + Thymidine ⇌ ADP + H+ + dTMP | cytosol | 2.7.1.21 | 525338_._3_._peg_._1742 | -
ATP:dTMP phosphotransferase | ATP + H+ + dTMP ⇌ ADP + dTDP | cytosol | 2.7.4.12, 2.7.4.13, 2.7.4.9 | 525338_._3_._peg_._1286 | -
ATP:dTDP phosphotransferase | ATP + dTDP ⇌ ADP + TTP | cytosol | 2.7.4.6 | 525338_._3_._peg_._174 | -
2'-Deoxyuridine 5'-diphosphate:oxidized-thioredoxin 2'-oxidoreductase | UDP + trdrd → H2O + dUDP + trdox | cytosol | 1.17.4.1 | 525338_._3_._peg_._1271 and 525338_._3_._peg_._1272 and 525338_._3_._peg_._841 | -
ATP:CDP phosphotransferase | ATP + CDP ⇌ ADP + CTP | cytosol | 2.7.4.6 | 525338_._3_._peg_._174 | -
UTP:ammonia ligase(ADP-forming) | ATP + NH3 + UTP ⇌ ADP + Phosphate + CTP + 2 H+ | cytosol | 6.3.4.2 | 525338_._3_._peg_._361 or 525338_._3_._peg_._1355 | -
dCMP aminohydrolase | H2O + H+ + dCMP → NH3 + dUMP | cytosol | 3.5.4.12 | 525338_._3_._peg_._1996 | -
Orotidine-5'-phosphate:diphosphate phospho-alpha-D-ribosyl-transferase | PRPP + Orotate → PPi + H+ + Orotidylic acid | cytosol | 2.4.2.10 | 525338_._3_._peg_._823 or 525338_._3_._peg_._802 | -
orotidine-5'-phosphate carboxy-lyase (UMP-forming) | H+ + Orotidylic acid → CO2 + UMP | cytosol | 4.1.1.23 | 525338_._3_._peg_._822 | -
GTP:uridine 5'-phosphotransferase | GTP + Uridine ⇌ GDP + H+ + UMP | cytosol | 2.7.1.48 | 525338_._3_._peg_._2479 | -
ATP:UMP phosphotransferase | ATP + H+ + UMP ⇌ ADP + UDP | cytosol | 2.7.4.14, 2.7.4.22, 2.7.4.4 | 525338_._3_._peg_._1588 or 525338_._3_._peg_._2432 | -
ATP:uridine 5'-phosphotransferase | ATP + Uridine ⇌ ADP + H+ + UMP | cytosol | 2.7.1.48 | 525338_._3_._peg_._2479 | -
ITP:uridine 5'-phosphotransferase | ITP + Uridine ⇌ H+ + IDP + UMP | cytosol | 2.7.1.48 | 525338_._3_._peg_._2479 | -
ITP:cytidine 5'-phosphotransferase | ITP + Cytidine ⇌ CMP + H+ + IDP | cytosol | 2.7.1.48 | 525338_._3_._peg_._2205 | -
(S)-Dihydroorotate amidohydrolase | H2O + S-Dihydroorotate ⇌ H+ + N-Carbamoyl-L-aspartate | cytosol | 3.5.2.3 | 525338_._3_._peg_._818 | -
GTP:cytidine 5'-phosphotransferase | GTP + Cytidine ⇌ GDP + CMP + H+ | cytosol | 2.7.1.-, 2.7.1.48 | 525338_._3_._peg_._2479 | -
2',3'-Cyclic CMP 3'-nucleotidohydrolase | H2O + 2',3'-Cyclic CMP → H+ + 3'-CMP | cytosol | 3.1.4.16 | 525338_._3_._peg_._456 | -
5,6-Dihydrouracil:NAD+ oxidoreductase | NAD + Hydrouracil ⇌ NADH + H+ + Uracil | cytosol | 1.3.1.1 | 525338_._3_._peg_._2083 | -
uracil hydro-lyase (adding D-ribose 5-phosphate;pseudouridine-5'-phosphate-forming) | Uracil + ribose-5-phosphate → H2O + Pseudouridine 5'-phosphate | cytosol | 3.2.-.-, 4.2.1.70 | 525338_._3_._peg_._1945 and 525338_._3_._peg_._2200 and 525338_._3_._peg_._2288 | -
UMP:diphosphate phospho-alpha-D-ribosyltransferase | Uracil + PRPP → PPi + H+ + UMP | cytosol | 2.4.2.9 | (525338_._3_._peg_._2287 or 525338_._3_._peg_._816) and 525338_._3_._peg_._1747 | -
2',3'-Cyclic UMP 3'-nucleotidohydrolase | H2O + 2',3'-Cyclic UMP → H+ + 3'-UMP | cytosol | 3.1.4.16 | 525338_._3_._peg_._456 | -
hydrogen-carbonate:L-glutamine amido-ligase (ADP-forming, carbamate-phosphorylating) | H2O + 2 ATP + L-Glutamine + H2CO3 → 2 ADP + Phosphate + L-Glutamate + 2 H+ + Carbamoylphosphate | cytosol | 6.3.5.5 | (525338_._3_._peg_._2285 or 525338_._3_._peg_._386 or 525338_._3_._peg_._820) and (525338_._3_._peg_._2286 or 525338_._3_._peg_._387 or 525338_._3_._peg_._819) | -
Carbamoyl-phosphate:L-aspartate carbamoyltransferase | L-Aspartate + Carbamoylphosphate → Phosphate + H+ + N-Carbamoyl-L-aspartate | cytosol | 2.1.3.2 | 525338_._3_._peg_._817 | -
ATP:cytidine 5'-phosphotransferase | ATP + Cytidine ⇌ ADP + CMP + H+ | cytosol | 2.7.1.-, 2.7.1.213, 2.7.1.48 | 525338_._3_._peg_._2479 | -
Deoxycytidine aminohydrolase | H2O + H+ + Deoxycytidine → NH3 + Deoxyuridine | cytosol | 3.5.4.14, 3.5.4.5 | 525338_._3_._peg_._2444 | -
Cytidine aminohydrolase | H2O + H+ + Cytidine → NH3 + Uridine | cytosol | 3.5.4.5 | 525338_._3_._peg_._2444 | -
5,6-Dihydrothymine:NAD+ oxidoreductase | NAD + Dihydrothymine ⇌ NADH + H+ + Thymine | cytosol | 1.3.1.1 | 525338_._3_._peg_._2083 | -
ATP:UDP phosphotransferase | ATP + UDP ⇌ ADP + UTP | cytosol | 2.7.4.6 | 525338_._3_._peg_._174 | -
UTP:L-glutamine amido-ligase (ADP-forming) | H2O + ATP + L-Glutamine + UTP → ADP + Phosphate + L-Glutamate + CTP + 2 H+ | cytosol | 6.3.4.2 | 525338_._3_._peg_._361 or 525338_._3_._peg_._1355 | -
UTP:cytidine 5'-phosphotransferase | UTP + Cytidine ⇌ UDP + CMP + H+ | cytosol | 2.7.1.48 | 525338_._3_._peg_._2479 | -